Lipopolysaccharide biosynthesis in Nocardia nova SH22a
Subsystem of KBase model GCF_000523235.1, a genome-scale metabolic model of Nocardia nova SH22a. It holds 18 reactions.
The model file names no subsystems; reactions are grouped by the subsystem or pathway that their identifiers have in BiGG, VMH, KEGG or MetaCyc, so a group may be only a fragment of its pathway.

reaction | equation | compartment | EC | gene rule | PMID
rxn03917_c0: D-glycero-beta-D-manno-heptose-7-phosphate aldose-ketose-isomerase | Sedoheptulose7-phosphate => D-Glycero-D-manno-heptose7-phosphate | cytosol | 5.3.1.28 | - | -
rxn03918_c0: ATP:D-glycero-beta-D-manno-heptose 7-phosphate 1-phosphotransferase | ATP + D-Glycero-D-manno-heptose7-phosphate => ADP + H+ + D-Glycero-D-manno-heptose1-7-bisphosphate | cytosol | 2.7.1.167 | - | -
rxn03919_c0: D-glycero-beta-D-manno-heptose 1,7-bisphosphate 7-phosphohydrolase | H2O + D-Glycero-D-manno-heptose1-7-bisphosphate => Phosphate + D-Glycero-D-manno-heptose1-phosphate | cytosol | 3.1.3.82 | - | -
rxn03916_c0: ATP:D-glycero-beta-D-manno-heptose 1-phosphate adenylyltransferase | ATP + D-Glycero-D-manno-heptose1-phosphate => PPi + ADP-D-glycero-D-manno-heptose | cytosol | 2.7.7.70 | - | -
rxn03511_c0: ADP-D-glycero-D-manno-heptose 6-epimerase | ADP-D-glycero-D-manno-heptose => ADP-L-glycero-D-manno-heptose | cytosol | 5.1.3.20 | - | -
rxn06729_c0: (R)-3-Hydroxytetradecanoly-[acyl-carrier-protein]:UDP-N-acetyl-glucosamine 3-O-(3-hydroxytetradecanoyl)transferase | UDP-N-acetylglucosamine + H+ + HMA => UDP-3-O-(beta-hydroxymyristoyl)-N-acetylglucosamine + ACP | cytosol | 2.3.1.129 | - | -
rxn03146_c0: UDP-3-O-[(3R)-3-hydroxymyristoyl]-N-acetylglucosamine amidohydrolase | H2O + UDP-3-O-(beta-hydroxymyristoyl)-N-acetylglucosamine => Acetate + UDP-3-O-(beta-hydroxymyristoyl)-D-glucosamine | cytosol | 3.5.1.108 | - | -
rxn06723_c0: (3R)-3-hydroxymyristoyl-[acyl-carrier protein]:UDP-3-O-[(3R)-3-hydroxymyristoyl]-alpha-D-glucosamine N-acetyltransferase | UDP-3-O-(beta-hydroxymyristoyl)-D-glucosamine + HMA => UDP-2,3-bis(3-hydroxytetradecanoyl)glucosamine + ACP | cytosol | 2.3.1.191 | - | -
rxn03159_c0: UDP-2,3-bis(3-hydroxytetradecanoyl)glucosamine:2,3-bis-(3-hydroxytetradecanoyl)-alpha-D-glucosaminyl-1-phosphate 2,3-bis(3-hydroxytetradecanoyl)-glucosaminyltransferase | UDP-2,3-bis(3-hydroxytetradecanoyl)glucosamine + Lipid X => UDP + Lipid A disaccharide | cytosol | 2.4.1.182 | - | -
rxn03181_c0: ATP:2,3,2',3'-tetrakis(3-hydroxytetradecanoyl)-D-glucosaminyl-beta-D-1,6-glucosaminyl-alpha-phosphate 4-O'-phosphotransferase | ATP + Lipid A disaccharide => ADP + H+ + Lipid IV(A) | cytosol | 2.7.1.130 | - | -
rxn03182_c0: CMP-3-deoxy-D-manno-oct-2-ulosonate:lipid IVA 3-deoxy-D-manno-oct-2-ulosonate transferase | CMP-KDO + Lipid IV(A) => CMP + H+ + KDO-lipid IV(A) | cytosol | 2.4.99.12 | - | -
rxn03439_c0: CMP-3-deoxy-D-manno-oct-2-ulosonate:(KDO)-lipid IVA 3-deoxy-D-manno-oct-2-ulosonate transferase | CMP-KDO + KDO-lipid IV(A) => CMP + H+ + kdo2-lipid iva | cytosol | 2.4.99.13 | - | -
rxn06865_c0: Endotoxin Synthesis (lauroyl transferase) | kdo2-lipid iva + Dodecanoyl-ACP => Lauroyl-KDO2-lipid IV(A) + ACP | cytosol | 2.3.1.-, 2.3.1.241 | - | -
rxn06848_c0: Endotoxin Synthesis (myristoyl transferase) | Lauroyl-KDO2-lipid IV(A) + Myristoyl-ACP => kdo2-lipid a + ACP | cytosol | 2.3.1.- | - | -
rxn03130_c0: UDP-2,3-bis[(3R)-3-hydroxymyristoyl]-alpha-D-glucosamine 2,3-bis[(3R)-3-hydroxymyristoyl]-beta-D-glucosaminyl 1-phosphate phosphohydrolase | H2O + UDP-2,3-bis(3-hydroxytetradecanoyl)glucosamine => 2 H+ + UMP + Lipid X | cytosol | 3.6.1.54 | - | -
rxn02331_c0: phosphoenolpyruvate:D-arabinose-5-phosphate C-(1-carboxyvinyl)transferase (phosphate-hydrolysing, 2-carboxy-2-oxoethyl-forming) | H2O + Phosphoenolpyruvate + D-Arabinose5-phosphate => Phosphate + 3-Deoxy-D-manno-octulosonate8-phosphate | cytosol | 2.5.1.55, 4.1.2.16 | - | -
rxn02404_c0: 3-Deoxy-D-manno-octulosonate-8-phosphate 8-phosphohydrolase | H2O + 3-Deoxy-D-manno-octulosonate8-phosphate => Phosphate + KDO | cytosol | 3.1.3.45 | - | -
rxn02405_c0: CTP:3-deoxy-D-manno-octulosonate cytidylyltransferase | CTP + KDO => PPi + H+ + CMP-KDO | cytosol | 2.7.7.38 | - | -